Amino sugar and nucleotide sugar metabolism in Ligilactobacillus ceti DSM 22408
Subsystem of Lactobacillus ceti DSM 22408 (Tjmoutinho/Lactobacillus), a genome-scale metabolic model of Ligilactobacillus ceti DSM 22408. It holds 13 reactions and 14 genes.
The model file names no subsystems; reactions are grouped by the subsystem or pathway that their identifiers have in BiGG, VMH, KEGG or MetaCyc, so a group may be only a fragment of its pathway.

1. CDP-3,6-dideoxy-D-glucose 2-epimerase (rxn02975_c), EC 5.1.3.10
   CDPparatose ⇌ CDPtyvelose  (cytosol)
   Genes: 1122146_._4_._peg_._281

2. N-Acetyl-D-glucosamine-6-phosphate amidohydrolase (rxn01484_c), EC 3.5.1.25
   H2O + N-Acetyl-D-glucosamine 6-phosphate ⇌ Acetate + D-Glucosamine phosphate  (cytosol)
   Genes: 1122146_._4_._peg_._1063

3. D-glucosamine-6-phosphate aminohydrolase (ketol isomerizing) (rxn00552_c), EC 3.5.99.6
   H2O + D-Glucosamine phosphate → NH3 + D-fructose-6-phosphate  (cytosol)
   Genes: 1122146_._4_._peg_._133

4. D-Glucosamine 1-phosphate 1,6-phosphomutase (rxn01485_c), EC 5.4.2.10
   D-Glucosamine1-phosphate ⇌ D-Glucosamine phosphate  (cytosol)
   Genes: 1122146_._4_._peg_._1150 or 1122146_._4_._peg_._255

5. UDP-N-acetylmuramate:NADP+ oxidoreductase (rxn02285_c), EC 1.1.1.158, 1.3.1.98
   NADP + UDP-MurNAc ⇌ NADPH + H+ + UDP-N-acetylglucosamine enolpyruvate  (cytosol)
   Genes: 1122146_._4_._peg_._1153

6. Phosphoenolpyruvate:UDP-N-acetyl-D-glucosamine 1-carboxyvinyl-transferase (rxn00461_c), EC 2.5.1.7
   UDP-N-acetylglucosamine + Phosphoenolpyruvate ⇌ Phosphate + UDP-N-acetylglucosamine enolpyruvate  (cytosol)
   Genes: 1122146_._4_._peg_._1009 or 1122146_._4_._peg_._238

7. Acetyl-CoA:D-glucosamine-1-phosphate N-acetyltransferase (rxn03638_c), EC 2.3.1.157
   Acetyl-CoA + D-Glucosamine1-phosphate → CoA + H+ + N-Acetyl-D-glucosamine1-phosphate  (cytosol)
   Genes: 1122146_._4_._peg_._129 and 1122146_._4_._peg_._129

8. UTP:N-acetyl-alpha-D-glucosamine-1-phosphate uridylyltransferase (rxn00293_c), EC 2.7.7.23
   UTP + N-Acetyl-D-glucosamine1-phosphate ⇌ PPi + UDP-N-acetylglucosamine  (cytosol)
   Genes: (1122146_._4_._peg_._129 and 1122146_._4_._peg_._129) or 1122146_._4_._peg_._1146

9. UDP-N-acetyl-D-glucosamine 2-epimerase (rxn00292_c), EC 3.2.1.183, 5.1.3.14
   H2O + UDP-N-acetylglucosamine → UDP + N-Acetyl-D-mannosamine  (cytosol)
   Genes: 1122146_._4_._peg_._281

10. UDP-N-acetyl-D-glucosamine 4-epimerase (rxn00295_c), EC 5.1.3.2, 5.1.3.7
   UDP-N-acetylglucosamine ⇌ UDP-N-acetyl-D-galactosamine  (cytosol)
   Genes: 1122146_._4_._peg_._387 or 1122146_._4_._peg_._407

11. UDP-N-acetyl-D-glucosamine 2-epimerase (rxn00297_c), EC 5.1.3.14
   UDP-N-acetylglucosamine ⇌ UDP-N-acetyl-D-mannosamine  (cytosol)
   Genes: 1122146_._4_._peg_._281

12. ATP:D-galacturonate 1-phosphotransferase (rxn01455_c), EC 2.7.1.44
   ATP + D-Galacturonate ⇌ ADP + H+ + D-Galacturonate 1-phosphate  (cytosol)
   Genes: 1122146_._4_._peg_._753

13. UDP-N-acetyl-D-glucosaminuronate 4-epimerase (rxn14342_c), EC 5.1.3.-
   UDP-N-acetyl-D-glucosaminouronate ⇌ UDP-N-acetyl-D-galactosaminuronic acid  (cytosol)
   Genes: 1122146_._4_._peg_._419

Genes: 1122146_._4_._peg_._281, 1122146_._4_._peg_._387, 1122146_._4_._peg_._407, 1122146_._4_._peg_._1063, 1122146_._4_._peg_._133, 1122146_._4_._peg_._1153, 1122146_._4_._peg_._1009, 1122146_._4_._peg_._238, 1122146_._4_._peg_._129, 1122146_._4_._peg_._753, 1122146_._4_._peg_._1150, 1122146_._4_._peg_._255, 1122146_._4_._peg_._419, 1122146_._4_._peg_._1146